test.model (jplfaria/play): Exchange and demand reactions
Organism: an organism or community that the file does not name
41 reactions.

Boundary reactions, extracellular space, both ways: L-Isoleucine; Thiamin; Cbl; L-Cysteine; Pyridoxal; L-Tyrosine; Glycine; L-Threonine; Acetate; L-Alanine; fe3; O2; L-Arginine; Spermidine; L-Histidine; D-Glucose; Riboflavin; L-Proline; L-Leucine; BIOT; H2O; L-Phenylalanine; Putrescine; Heme; L-Glutamine; L-Asparagine; L-Methionine; L-Glutamate; L-Serine; L-Aspartate; L-Tryptophan; L-Valine; H+; CO2; L-Lysine; S-Adenosyl-L-methionine; Mg; Folate; Niacin; PAN.

Boundary reactions, cytosol, leaves the system: Biomass.